branched-chain alpha-keto acid dehydrogenase complex (for 2-keto-3-methylvalerate) in an organism or community that the file does not name
Subsystem of new_model_v3 (LewisLabUCSD/celegans_reconciliation), a genome-scale metabolic model of an organism or community that the file does not name. It holds 4 reactions and 3 genes.

1. (S)-3-Methyl-2-oxopentanoate:[dihydrolipoyllysine-residue (2-methylpropanoyl)transferase]                        lipoyllysine 2-oxidoreductase (decarboxylating, acceptor-2-methylpropanoylating), EC 1.2.4.4
   (S)-3-Methyl-2-oxopentanoate + [apo BCAA dehydrogenase E2 protein] N6-(lipoyl)lysine -> CO2 + lipoamide acyltransferase N6-(S-[2-methylbutanoyl]dihydrolipoyl)lysine  (cytosol)
   Genes: (Y39E4A.3) or (F27D4.5)
   Note: proteins: MONOMER909-2525, F27D4.5

2. (S)-2-methylbutanoyl-CoA:enzyme N6-(dihydrolipoyl)lysine S-(2-methylbutanoyl)transferase, EC 2.3.1.168
   Coenzyme A + lipoamide acyltransferase N6-(S-[2-methylbutanoyl]dihydrolipoyl)lysine -> 2-Methylbutanoyl-CoA + [apo BCAA dehydrogenase E2 protein] N6-(dihydrolipoyl)lysine  (cytosol)
   Genes: ZK669.4
   Note: proteins: ZK669.4

3. (S)-3-Methyl-2-oxopentanoate:[dihydrolipoyllysine-residue (2-methylpropanoyl)transferase]                        lipoyllysine 2-oxidoreductase (decarboxylating, acceptor-2-methylpropanoylating), EC 1.2.4.4
   (S)-3-Methyl-2-oxopentanoate + [apo BCAA dehydrogenase E2 protein] N6-(lipoyl)lysine -> CO2 + lipoamide acyltransferase N6-(S-[2-methylbutanoyl]dihydrolipoyl)lysine  (mitochondrion)
   Genes: (Y39E4A.3) or (F27D4.5)
   Note: proteins: MONOMER909-2525, F27D4.5

4. (S)-2-methylbutanoyl-CoA:enzyme N6-(dihydrolipoyl)lysine S-(2-methylbutanoyl)transferase, EC 2.3.1.168
   Coenzyme A + lipoamide acyltransferase N6-(S-[2-methylbutanoyl]dihydrolipoyl)lysine -> 2-Methylbutanoyl-CoA + [apo BCAA dehydrogenase E2 protein] N6-(dihydrolipoyl)lysine  (mitochondrion)
   Genes: ZK669.4
   Note: proteins: ZK669.4

Genes: Y39E4A.3, F27D4.5, ZK669.4